One subsystem of model (SysBioChalmers/EnzymeConstrained_humanModels), a genome-scale metabolic model of Homo sapiens: 60 reactions and 20 genes.

- dihydrobiopterin + H+ + NADH ⇌ NAD+ + tetrahydrobiopterin in the cytosol. HMR_3925 (EC 1.5.1.34), encoded by QDPR. PMID 7317032.
- folate + NADH ⇌ dihydrofolate + NAD+ in the cytosol. HMR_4654 (EC 1.5.1.3), encoded by DHFR2 or DHFR. PMID 15153070, 1631094, 6882460.
- dihydrofolate + H+ + NADH ⇌ NAD+ + THF in the cytosol. HMR_4332 (EC 1.5.1.3), encoded by DHFR2 or DHFR. PMID 15153070, 1631094, 6882460.
- dihydrofolate + H+ + NADPH ⇌ NADP+ + THF in the cytosol. HMR_4333 (EC 1.5.1.3), encoded by DHFR2 or DHFR. PMID 15153070, 16171773, 1631094, 6882460, 962851.
- ATP + formate + THF → 10-formyl-THF + ADP + Pi in the cytosol. HMR_4338 (EC 3.5.4.9, 6.3.4.3), encoded by MTHFD1. PMID 12024029, 16171773, 3053686.
- 10-formyl-THF + H+ ⇌ 5,10-methenyl-THF + H2O in the cytosol. HMR_4503 (EC 3.5.4.9), encoded by MTHFD1. PMID 12937168, 16171773, 3053686.
- 5,10-methenyl-THF + NADPH ⇌ 5,10-methylene-THF + NADP+ in the cytosol. HMR_4442 (EC 1.5.1.5), encoded by MTHFD1. PMID 12937168, 14597174, 15033905, 16171773, 23838, 3053686, 8218174.
- 5,10-methylene-THF + 2 H+ + NADPH → 5-methyl-THF + NADP+ in the cytosol. HMR_4446 (EC 1.5.1.20), encoded by MTHFR. PMID 7920641.
- 5,10-methylene-THF + 2 H+ + NADH → 5-methyl-THF + NAD+ in the cytosol. HMR_4448 (EC 1.5.1.20), encoded by MTHFR. PMID 1119805, 2383427.
- 5,10-methenyl-THF + NADH ⇌ 5,10-methylene-THF + NAD+ in the cytosol. HMR_8144 (EC 1.5.1.5), encoded by MTHFD1.
- 10-formyl-THF + 4 ATP + 4 glutamate → 10-formyl-THF-glu(5) + 4 ADP + 4 H+ + 4 Pi in the cytosol. HMR_7908 (EC 6.3.2.17), encoded by FPGS.
- 10-formyl-THF-glu(5) + ATP + glutamate → 10-formyl-THF-glu(6) + ADP + H+ + Pi in the cytosol. HMR_7910 (EC 6.3.2.17), encoded by FPGS.
- 10-formyl-THF-glu(6) + ATP + glutamate → 10-formyl-THF-glu(7) + ADP + H+ + Pi in the cytosol. HMR_7912 (EC 6.3.2.17), encoded by FPGS.
- 4 ATP + 4 glutamate + THF → 4 ADP + 4 H+ + pentaglutamyl-folate(THF) + 4 Pi in the cytosol. HMR_8108 (EC 6.3.2.17), encoded by FPGS.
- ATP + glutamate + pentaglutamyl-folate(THF) → ADP + H+ + hexaglutamyl-folate(THF) + Pi in the cytosol. HMR_8109 (EC 6.3.2.17), encoded by FPGS.
- ATP + glutamate + hexaglutamyl-folate(THF) → ADP + H+ + heptaglutamyl-folate(THF) + Pi in the cytosol. HMR_8110 (EC 6.3.2.17), encoded by FPGS.
- folate + NADPH ⇌ dihydrofolate + NADP+ in the cytosol. HMR_4655 (EC 1.5.1.3), encoded by DHFR2 or DHFR. PMID 15153070, 16171773, 1631094, 4396284, 6882460, 962851.
- 4 ATP + dihydrofolate + 4 glutamate → 4 ADP + 4 H+ + pentaglutamyl-folate(DHF) + 4 Pi in the cytosol. HMR_8105 (EC 6.3.2.17), encoded by FPGS.
- ATP + glutamate + pentaglutamyl-folate(DHF) → ADP + H+ + hexaglutamyl-folate(DHF) + Pi in the cytosol. HMR_8106 (EC 6.3.2.17), encoded by FPGS.
- ATP + glutamate + hexaglutamyl-folate(DHF) → ADP + H+ + heptaglutamyl-folate(DHF) + Pi in the cytosol. HMR_8107 (EC 6.3.2.17), encoded by FPGS.
- folate + NADPH → dihydrofolate + NADP+ in the mitochondria. HMR_4656 (EC 1.5.1.3), encoded by DHFR2 or DHFR. PMID 15153070, 16171773, 1631094, 4396284, 6882460, 962851.
- dihydrofolate + H+ + NADPH ⇌ NADP+ + THF in the mitochondria. HMR_4335 (EC 1.5.1.3), encoded by DHFR2 or DHFR. PMID 15153070, 16171773, 1631094, 6882460, 962851.
- ATP + formate + THF → 10-formyl-THF + ADP + Pi in the mitochondria. HMR_4340 (EC 3.5.4.9, 6.3.4.3), encoded by MTHFD2 or MTHFD1L or MTHFD2L. PMID 12024029, 16171773, 3053686.
- 10-formyl-THF + H+ ⇌ 5,10-methenyl-THF + H2O in the mitochondria. HMR_4505 (EC 3.5.4.9), encoded by MTHFD2 or MTHFD1L or MTHFD2L. PMID 12937168, 16171773, 3053686.
- 5,10-methenyl-THF + NADH ⇌ 5,10-methylene-THF + NAD+ in the mitochondria. HMR_4440 (EC 1.5.1.15), encoded by MTHFD2 or PRPF31 or MTHFD2L. PMID 12024029, 1392622, 16171773, 3258307, 8218174.
- 5,10-methenyl-THF + NADPH ⇌ 5,10-methylene-THF + NADP+ in the mitochondria. HMR_4444 (EC 1.5.1.5), encoded by MTHFD2 or MTHFD1 or MTHFD1L. PMID 12937168, 14597174, 15033905, 16171773, 23838, 3053686, 8218174.
- 5,10-methenyl-THF + H2O → 5-formyl-THF + H+ in the mitochondria. HMR_4665 (EC 2.1.2.10), encoded by DLD and GCSH and AMT and GLDC. PMID 7916605.
- 5-formyl-THF + ATP → 5,10-methenyl-THF + ADP + Pi in the mitochondria. HMR_4666 (EC 6.3.3.2), encoded by MTHFS. PMID 12207015, 12764149, 8522195.
- 10-formyl-THF + 4 ATP + 4 glutamate → 10-formyl-THF-glu(5) + 4 ADP + 4 H+ + 4 Pi in the mitochondria. HMR_7909 (EC 6.3.2.17), encoded by FPGS.
- 10-formyl-THF-glu(5) + ATP + glutamate → 10-formyl-THF-glu(6) + ADP + H+ + Pi in the mitochondria. HMR_7911 (EC 6.3.2.17), encoded by FPGS.
- 10-formyl-THF-glu(6) + ATP + glutamate → 10-formyl-THF-glu(7) + ADP + H+ + Pi in the mitochondria. HMR_7913 (EC 6.3.2.17), encoded by FPGS.
- 4 ATP + 4 glutamate + THF → 4 ADP + 4 H+ + pentaglutamyl-folate(THF) + 4 Pi in the mitochondria. HMR_8115 (EC 6.3.2.17), encoded by FPGS.
- ATP + glutamate + pentaglutamyl-folate(THF) → ADP + H+ + hexaglutamyl-folate(THF) + Pi in the mitochondria. HMR_8116 (EC 6.3.2.17), encoded by FPGS.
- ATP + glutamate + hexaglutamyl-folate(THF) → ADP + H+ + heptaglutamyl-folate(THF) + Pi in the mitochondria. HMR_8117 (EC 6.3.2.17), encoded by FPGS.
- 4 ATP + dihydrofolate + 4 glutamate → 4 ADP + 4 H+ + pentaglutamyl-folate(DHF) + 4 Pi in the mitochondria. HMR_8112 (EC 6.3.2.17), encoded by FPGS.
- ATP + glutamate + pentaglutamyl-folate(DHF) → ADP + H+ + hexaglutamyl-folate(DHF) + Pi in the mitochondria. HMR_8113 (EC 6.3.2.17), encoded by FPGS.
- ATP + glutamate + hexaglutamyl-folate(DHF) → ADP + H+ + heptaglutamyl-folate(DHF) + Pi in the mitochondria. HMR_8114 (EC 6.3.2.17), encoded by FPGS.
- GTP + H2O → cPMP + PPi in the cytosol. HMR_7145 (EC 4.1.99.18), encoded by MOCS1.
- cPMP + 2 PAPS → molybdopterin + 2 PAP in the cytosol. HMR_7146, encoded by MOCS2.
- ATP + H+ + molybdopterin → adenylated molybdopterin + PPi in the cytosol. HMR_7147 (EC 2.7.7.75), encoded by GPHN.
- 10-formyl-THF-glu(7) + H2O → 10-formyl-THF-glu(6) + glutamate in the extracellular. HMR_7922 (EC 3.4.19.9), encoded by GGH.
- 10-formyl-THF-glu(6) + H2O → 10-formyl-THF-glu(5) + glutamate in the extracellular. HMR_7921 (EC 3.4.19.9), encoded by GGH.
- 10-formyl-THF-glu(5) + 4 H2O → 10-formyl-THF + 4 glutamate in the extracellular. HMR_7920 (EC 3.4.19.9), encoded by GGH.
- 10-formyl-THF-glu(7) + H2O → 10-formyl-THF-glu(6) + glutamate in the lysosome. HMR_7925 (EC 3.4.19.9), encoded by GGH.
- 10-formyl-THF-glu(6) + H2O → 10-formyl-THF-glu(5) + glutamate in the lysosome. HMR_7919 (EC 3.4.19.9), encoded by GGH.
- 10-formyl-THF-glu(5) + 4 H2O → 10-formyl-THF + 4 glutamate in the lysosome. HMR_7916 (EC 3.4.19.9), encoded by GGH.
- H2O + heptaglutamyl-folate(DHF) → glutamate + hexaglutamyl-folate(DHF) in the extracellular. HMR_8139 (EC 3.4.19.9), encoded by GGH.
- H2O + hexaglutamyl-folate(DHF) → glutamate + pentaglutamyl-folate(DHF) in the extracellular. HMR_8135 (EC 3.4.19.9), encoded by GGH.
- 4 H2O + pentaglutamyl-folate(DHF) → dihydrofolate + 4 glutamate in the extracellular. HMR_8129 (EC 3.4.19.9), encoded by GGH.
- H2O + heptaglutamyl-folate(DHF) → glutamate + hexaglutamyl-folate(DHF) in the lysosome. HMR_8140 (EC 3.4.19.9), encoded by GGH.
- H2O + hexaglutamyl-folate(DHF) → glutamate + pentaglutamyl-folate(DHF) in the lysosome. HMR_8136 (EC 3.4.19.9), encoded by GGH.
- 4 H2O + pentaglutamyl-folate(DHF) → dihydrofolate + 4 glutamate in the lysosome. HMR_8130 (EC 3.4.19.9), encoded by GGH.
- H2O + heptaglutamyl-folate(THF) → glutamate + hexaglutamyl-folate(THF) in the extracellular. HMR_8141 (EC 3.4.19.9), encoded by GGH.
- H2O + hexaglutamyl-folate(THF) → glutamate + pentaglutamyl-folate(THF) in the extracellular. HMR_8137 (EC 3.4.19.9), encoded by GGH.
- 4 H2O + pentaglutamyl-folate(THF) → 4 glutamate + THF in the extracellular. HMR_8132 (EC 3.4.19.9), encoded by GGH.
- H2O + heptaglutamyl-folate(THF) → glutamate + hexaglutamyl-folate(THF) in the lysosome. HMR_8142 (EC 3.4.19.9), encoded by GGH.
- H2O + hexaglutamyl-folate(THF) → glutamate + pentaglutamyl-folate(THF) in the lysosome. HMR_8138 (EC 3.4.19.9), encoded by GGH.
- 4 H2O + pentaglutamyl-folate(THF) → 4 glutamate + THF in the lysosome. HMR_8133 (EC 3.4.19.9), encoded by GGH.
- 5-formyl-THF + ATP → 5,10-methenyl-THF + ADP + Pi in the cytosol. HMR_8143 (EC 6.3.3.2), encoded by MTHFS.
- formate + NAD+ → CO2 + NADH in the cytosol. HMR_8758 (EC 1.5.1.6), encoded by ALDH1L2.

Subsystem: Folate metabolism